One subsystem of AGORA2 Yersinia pseudotuberculosis B 6863, a genome-scale metabolic model of Yersinia pseudotuberculosis B 6863, version 2.01: 13 reactions and 14 genes.

1. adenylsuccinate lyase, EC 4.3.2.2
   N6-(1,2-Dicarboxyethyl)-AMP <-> AMP + Fumarate  (cytosol)
   Genes: (QZ04_RS10305 or purB [WP_002230790.1]) or (QZ04_RS10305 or purB [WP_002230790.1])

2. adenylosuccinate lyase, EC 4.3.2.2
   (S)-2-[5-Amino-1-(5-phospho-D-ribosyl)imidazole-4-carboxamido]succinate <-> 5-Amino-1-(5-Phospho-D-ribosyl)imidazole-4-carboxamide + Fumarate  (cytosol)
   Genes: (purB [WP_002230790.1] or QZ04_RS10305) or (purB [WP_002230790.1] or QZ04_RS10305)

3. Phosphoribosylaminoimidazolecarboxamide Formyltransferase, EC 2.1.2.3
   10-Formyltetrahydrofolate + 5-Amino-1-(5-Phospho-D-ribosyl)imidazole-4-carboxamide <-> 5-Formamido-1-(5-phospho-D-ribosyl)imidazole-4-carboxamide + 5,6,7,8-Tetrahydrofolate  (cytosol)
   Genes: 1286086.3.3649_12.peg

4. IMP Cyclohydrolase, EC 2.1.2.3, 3.5.4.10
   H2O + IMP <-> 5-Formamido-1-(5-phospho-D-ribosyl)imidazole-4-carboxamide  (cytosol)
   Genes: 1286086.3.3649_12.peg

5. Glutamine Phosphoribosyldiphosphate Amidotransferase, EC 2.4.2.14
   L-glutamine + H2O + 5-Phospho-alpha-D-ribose 1-diphosphate -> L-glutamate + Diphosphate + 5-Phospho-beta-D-ribosylamine  (cytosol)
   Genes: 1286086.3.2723.peg

6. phosphoribosylglycinamide synthetase, EC 6.3.4.13
   ATP + Glycine + 5-Phospho-beta-D-ribosylamine -> ADP + N1-(5-Phospho-D-ribosyl)glycinamide + H+ + phosphate  (cytosol)
   Genes: 1286086.3.3650.peg

7. phosphoribosylglycinamide formyltransferase, irreversible, EC 2.1.2.2
   10-Formyltetrahydrofolate + N1-(5-Phospho-D-ribosyl)glycinamide -> N2-Formyl-N1-(5-phospho-D-ribosyl)glycinamide + H+ + 5,6,7,8-Tetrahydrofolate  (cytosol)
   Genes: 1286086.3.3355_4.peg or 1286086.3.769_3.peg

8. Phosphoribosylformylglycinamidine Synthase, EC 6.3.5.3
   ATP + N2-Formyl-N1-(5-phospho-D-ribosyl)glycinamide + L-glutamine + H2O -> ADP + 2-(Formamido)-N1-(5-phospho-D-ribosyl)acetamidine + L-glutamate + H+ + phosphate  (cytosol)
   Genes: 1286086.3.3525_5_6.peg or 1286086.3.3525_5_6.peg

9. phosphoribosylaminoimidazole synthase, EC 6.3.3.1
   ATP + 2-(Formamido)-N1-(5-phospho-D-ribosyl)acetamidine -> ADP + 5-amino-1-(5-phospho-D-ribosyl)imidazole + 2 H+ + phosphate  (cytosol)
   Genes: 1286086.3.770_8.peg

10. Phosphoribosylaminoimidazole carboxylase, EC 4.1.1.21
   5-amino-1-(5-phospho-D-ribosyl)imidazole + ATP + Bicarbonate -> 5-amino-1-(5-phospho-D-ribosyl)imidazole-4-carboxylate + ADP + H+ + phosphate  (cytosol)
   Genes: 1286086.3.3066_9.peg

11. phosphoribosylaminoimidazolesuccinocarboxamide synthase, EC 6.3.2.6
   5-amino-1-(5-phospho-D-ribosyl)imidazole-4-carboxylate + L-aspartate + ATP -> (S)-2-[5-Amino-1-(5-phospho-D-ribosyl)imidazole-4-carboxamido]succinate + ADP + H+ + phosphate  (cytosol)
   Genes: 1286086.3.3243_10.peg

12. GAR transformylase-T, EC 2.1.2.-
   ATP + Formate + N1-(5-Phospho-D-ribosyl)glycinamide -> ADP + N2-Formyl-N1-(5-phospho-D-ribosyl)glycinamide + H+ + phosphate  (cytosol)
   Genes: WP_038824644.1 or QZ04_RS15760

13. Insosine Kinase, EC 2.7.1.73
   ATP + Inosine -> ADP + H+ + IMP  (cytosol)
   Genes: QZ04_RS00035

Subsystem: Purine synthesis